Transport, Outer Membrane in an organism or community that the file does not name
Subsystem of SRR9275321.asm1 (Gibbons-Lab/2021_microbiome_course_data), a genome-scale metabolic model of an organism or community that the file does not name. It holds 18 reactions.
The model file names no subsystems; reactions are grouped by the subsystem or pathway that their identifiers have in BiGG, VMH, KEGG or MetaCyc, so a group may be only a fragment of its pathway.

1. 1,4-alpha-D-glucan transport via diffusion (extracellular to periplasm) irreversible, EC 2.4.1.161
   1,4-alpha-D-glucan [extracellular space] => 1,4-alpha-D-glucan [periplasm]

2. 2 5 diketo D gluconate transport via diffusion  extracellular to periplasm
   2,5-diketo-D-gluconate [extracellular space] <=> 2,5-diketo-D-gluconate [periplasm]

3. Ketogluconate transport via diffusion  extracellular to periplasm
   2-Dehydro-D-gluconate [extracellular space] <=> 2-Dehydro-D-gluconate [periplasm]

4. Protocatechuate outher membrane transport
   3,4-Dihydroxybenzoate [extracellular space] <=> 3,4-Dihydroxybenzoate [periplasm]

5. 4-Hydroxybenzoate transport (extracellular)
   4-Hydroxybenzoate [extracellular space] <=> 4-Hydroxybenzoate [periplasm]

6. Benzyl alcohol transport via diffusion (extraorganism to periplasm)
   Benzyl alcohol [periplasm] <=> Benzyl alcohol [extracellular space]

7. L Carnosine transport via diffusion  extracellular to periplasm
   L-Carnosine [extracellular space] <=> L-Carnosine [periplasm]

8. Co transport via diffusion (extracellular to periplasm)
   Carbon monoxide [extracellular space] <=> Carbon monoxide [periplasm]
   Genes: none (spontaneous)

9. Creatine transport via diffusion  extracellular to periplasm
   Creatine cytosol [extracellular space] <=> Creatine cytosol [periplasm]

10. Ferric-dicitrate transport via ton system (extracellular)
   Fe(III)dicitrate [extracellular space] + H+ [periplasm] => Fe(III)dicitrate [periplasm] + H+ [cytosol]

11. Fe-enterobactin transport via ton system (extracellular)
   Fe-enterobactin [extracellular space] + H+ [periplasm] => Fe-enterobactin [periplasm] + H+ [cytosol]

12. Glutarate transport via diffusion  extracellular to periplasm
   Glutarate [extracellular space] <=> Glutarate [periplasm]

13. MaltoseMaltotriose transport via diffusion (extracellular to periplasm) irreversible
   Maltose [extracellular space] => Maltose [periplasm]

14. R 3 Hydroxy acid transport diffusion C101  extracellular to periplasm
   3 Hydroxy 4Z decenic acid [periplasm] <=> 3 Hydroxy 4Z decenic acid [extracellular space]

15. R 3 Hydroxy acid transport diffusion C80  extracellular to periplasm
   3 hydroxyoctanoic acid [periplasm] <=> 3 hydroxyoctanoic acid [extracellular space]

16. Salmochelin S4 Fe III transport via ton system extracellular
   H+ [periplasm] + Salmochelin-S4-Fe-III [extracellular space] => H+ [cytosol] + Salmochelin-S4-Fe-III [periplasm]

17. Trinitrotoluene transport via diffusion  extracellular to periplasm  irreversible
   2 4 6 Trinitrotoluene [extracellular space] => 2 4 6 Trinitrotoluene [periplasm]

18. Uridine transport via diffusion (extracellular to periplasm)
   Uridine [extracellular space] <=> Uridine [periplasm]